One subsystem of C_symbiosum (DriesClose/Validation-PaRMMoSaHN), a genome-scale metabolic model of an organism or community that the file does not name: 41 reactions and 6 genes.

1. Succinyl-CoA:acetyl-CoA C-acyltransferase, EC 2.3.1.9, 2.3.1.16
   CoA + 3-Oxoadipyl-CoA => Acetyl-CoA + Succinyl-CoA  (cytosol)
   Genes: NOEMGP_10645 or NOEMGP_14215 or NOEMGP_15040
   KEGG R00829; MetaNetX MNXR94967

2. acetyl-CoA:propanoyl-CoA 2-C-acetyltransferase, EC 2.3.1.9, 2.3.1.16
   Acetyl-CoA + Propionyl-CoA <=> CoA + 2-Methylacetoacetyl-CoA  (cytosol)
   Genes: NOEMGP_10645 or NOEMGP_14215 or NOEMGP_15040
   KEGG R00927; MetaNetX MNXR95195

3. butanoyl-CoA:acetyl-CoA C-butanoyltransferase, EC 2.3.1.9, 2.3.1.16
   Acetyl-CoA + Butyryl-CoA <=> CoA + 3-Oxohexanoyl-CoA  (cytosol)
   Genes: NOEMGP_10645 or NOEMGP_14215 or NOEMGP_15040
   KEGG R01177; MetaNetX MNXR95196

4. (S)-Hydroxyhexanoyl-CoA:NAD+ oxidoreductase, EC 1.1.1.35
   NAD + (S)-Hydroxyhexanoyl-CoA <=> H+ + NADH + 3-Oxohexanoyl-CoA  (cytosol)
   Genes: NOEMGP_10635 or NOEMGP_14205 or NOEMGP_15045
   KEGG R04748; MetaNetX MNXR100543

5. Octanoyl-CoA:acetyl-CoA C-acyltransferase, EC 2.3.1.9, 2.3.1.16
   Acetyl-CoA + Octanoyl-CoA <=> CoA + 3-Oxodecanoyl-CoA  (cytosol)
   Genes: NOEMGP_10645 or NOEMGP_14215 or NOEMGP_15040
   KEGG R03778; MetaNetX MNXR95198

6. (S)-Hydroxydecanoyl-CoA:NAD+ oxidoreductase, EC 1.1.1.35
   NAD + (S)-Hydroxydecanoyl-CoA <=> H+ + NADH + 3-Oxodecanoyl-CoA  (cytosol)
   Genes: NOEMGP_10635 or NOEMGP_14205 or NOEMGP_15045
   KEGG R04743; MetaNetX MNXR100545

7. myristoyl-CoA:acetylCoA C-myristoyltransferase, EC 2.3.1.9, 2.3.1.16
   Acetyl-CoA + Myristoyl-CoA <=> CoA + 3-Oxopalmitoyl-CoA  (cytosol)
   Genes: NOEMGP_10645 or NOEMGP_14215 or NOEMGP_15040
   KEGG R03991; MetaNetX MNXR95203

8. (S)-3-Hydroxyhexadecanoyl-CoA:NAD+ oxidoreductase, EC 1.1.1.35
   NAD + (S)-3-Hydroxyhexadecanoyl-CoA <=> H+ + NADH + 3-Oxopalmitoyl-CoA  (cytosol)
   Genes: NOEMGP_10635 or NOEMGP_14205 or NOEMGP_15045
   KEGG R04737; MetaNetX MNXR100548

9. Decanoyl-CoA:acetyl-CoA C-acyltransferase, EC 2.3.1.9, 2.3.1.16
   Acetyl-CoA + Decanoyl-CoA <=> CoA + 3-Oxododecanoyl-CoA  (cytosol)
   Genes: NOEMGP_10645 or NOEMGP_14215 or NOEMGP_15040
   KEGG R04742; MetaNetX MNXR95200

10. (S)-3-Hydroxydodecanoyl-CoA:NAD+ oxidoreductase, EC 1.1.1.35
   NAD + (S)-3-Hydroxydodecanoyl-CoA <=> H+ + NADH + 3-Oxododecanoyl-CoA  (cytosol)
   Genes: NOEMGP_10635 or NOEMGP_14205 or NOEMGP_15045
   KEGG R04741; MetaNetX MNXR100546

11. Hexanoyl-CoA:acetyl-CoA C-acyltransferase, EC 2.3.1.9, 2.3.1.16
   Acetyl-CoA + Hexanoyl-CoA <=> CoA + 3-Oxooctanoyl-CoA  (cytosol)
   Genes: NOEMGP_10645 or NOEMGP_14215 or NOEMGP_15040
   KEGG R04747; MetaNetX MNXR109092

12. (S)-Hydroxyoctanoyl-CoA:NAD+ oxidoreductase, EC 1.1.1.35
   NAD + (S)-Hydroxyoctanoyl-CoA <=> H+ + NADH + 3-Oxooctanoyl-CoA  (cytosol)
   Genes: NOEMGP_10635 or NOEMGP_14205 or NOEMGP_15045
   KEGG R04745; MetaNetX MNXR100544

13. rxn03796, EC 2.3.1.9, 2.3.1.16
   CoA + Benzoyl acetyl-CoA <=> H+ + Acetyl-CoA + Benzoyl-CoA  (cytosol)
   Genes: NOEMGP_10645 or NOEMGP_14215 or NOEMGP_15040
   KEGG R05506; MetaNetX MNXR109642

14. Acyl-CoA:acetyl-CoA C-acyltransferase, EC 2.3.1.9, 2.3.1.16
   Acetyl-CoA + Acyl-CoA <=> CoA + 3-Oxoacyl-CoA  (cytosol)
   Genes: NOEMGP_10645 or NOEMGP_14215 or NOEMGP_15040
   KEGG R00391; MetaNetX MNXR100928

15. (3S)-3-Hydroxyacyl-CoA:NAD+ oxidoreductase, EC 1.1.1.35
   NAD + (S)-3-Hydroxyacyl-CoA <=> H+ + NADH + 3-Oxoacyl-CoA  (cytosol)
   Genes: NOEMGP_10635 or NOEMGP_14205 or NOEMGP_15045
   KEGG R01778; MetaNetX MNXR100551

16. Lauroyl-CoA:acetyl-CoA C-acyltransferase, EC 2.3.1.9, 2.3.1.16
   Acetyl-CoA + Lauroyl-CoA <=> CoA + 3-Oxotetradecanoyl-CoA  (cytosol)
   Genes: NOEMGP_10645 or NOEMGP_14215 or NOEMGP_15040
   KEGG R03858; MetaNetX MNXR95201

17. (S)-3-Hydroxytetradecanoyl-CoA:NAD+ oxidoreductase, EC 1.1.1.35
   H+ + NADH + 3-Oxotetradecanoyl-CoA => NAD + (S)-3-Hydroxytetradecanoyl-CoA  (cytosol)
   Genes: NOEMGP_10635 or NOEMGP_14205 or NOEMGP_15045
   KEGG R04739; MetaNetX MNXR100547

18. rxn07681, EC 2.3.1.9, 2.3.1.16
   Acetyl-CoA + OPC6-CoA <=> CoA + 3-Oxo-OPC8-CoA  (cytosol)
   Genes: NOEMGP_10645 or NOEMGP_14215 or NOEMGP_15040
   KEGG R07891; MetaNetX MNXR111474

19. rxn07680, EC 1.1.1.35
   NAD + 3-Hydroxy-OPC8-CoA <=> H+ + NADH + 3-Oxo-OPC8-CoA  (cytosol)
   Genes: NOEMGP_10635 or NOEMGP_14205 or NOEMGP_15045
   KEGG R07890; MetaNetX MNXR111473

20. rxn07685, EC 2.3.1.9, 2.3.1.16
   Acetyl-CoA + OPC4-CoA <=> CoA + 3-Oxo-OPC6-CoA  (cytosol)
   Genes: NOEMGP_10645 or NOEMGP_14215 or NOEMGP_15040
   KEGG R07895; MetaNetX MNXR111478

21. rxn07684, EC 1.1.1.35
   NAD + 3-Hydroxy-OPC6-CoA <=> H+ + NADH + 3-Oxo-OPC6-CoA  (cytosol)
   Genes: NOEMGP_10635 or NOEMGP_14205 or NOEMGP_15045
   KEGG R07894; MetaNetX MNXR111477

22. rxn07689, EC 2.3.1.9, 2.3.1.16
   Acetyl-CoA + (+)-7-Isojasmonic acid CoA <=> CoA + 3-Oxo-OPC4-CoA  (cytosol)
   Genes: NOEMGP_10645 or NOEMGP_14215 or NOEMGP_15040
   KEGG R07899; MetaNetX MNXR111482

23. rxn07688, EC 1.1.1.35
   NAD + 3-Hydroxy-OPC4-CoA <=> H+ + NADH + 3-Oxo-OPC4-CoA  (cytosol)
   Genes: NOEMGP_10635 or NOEMGP_14205 or NOEMGP_15045
   KEGG R07898; MetaNetX MNXR111481

24. rxn07727, EC 2.3.1.9, 2.3.1.16
   Acetyl-CoA + (4Z,7Z,10Z,13Z,16Z,19Z)-Docosahexaenoyl-CoA <=> CoA + (6Z,9Z,12Z,15Z,18Z,21Z)-3-Oxotetracosahexa-6,9,12,15,18,21-enoyl-CoA  (cytosol)
   Genes: NOEMGP_10645 or NOEMGP_14215 or NOEMGP_15040
   KEGG R07937; MetaNetX MNXR111520

25. rxn07743, EC 2.3.1.9, 2.3.1.16
   Acetyl-CoA + (4Z,7Z,10Z,13Z,16Z)-Docosapentaenoyl-CoA <=> CoA + (6Z,9Z,12Z,15Z,18Z)-3-Oxotetracosapenta-6,9,12,15,18-enoyl-CoA  (cytosol)
   Genes: NOEMGP_10645 or NOEMGP_14215 or NOEMGP_15040
   KEGG R07953; MetaNetX MNXR111536

26. 7-methyl-3-oxo-6-octenoyl-CoA:acetyl-CoA C-acyltransferase, EC 2.3.1.9, 2.3.1.16
   CoA + 7-Methyl-3-oxo-6-octenoyl-CoA <=> Acetyl-CoA + 5-Methylhex-4-enoyl-CoA  (cytosol)
   Genes: NOEMGP_10645 or NOEMGP_14215 or NOEMGP_15040
   KEGG R08091; MetaNetX MNXR111670

27. 3-methylcrotonyl-CoA:acetyl-CoA C-acyltransferase, EC 2.3.1.9, 2.3.1.16
   CoA + 5-Methyl-3-oxo-4-hexenoyl-CoA <=> H+ + Acetyl-CoA + Dimethylacryloyl-CoA  (cytosol)
   Genes: NOEMGP_10645 or NOEMGP_14215 or NOEMGP_15040
   KEGG R08095; MetaNetX MNXR111674

28. (S)-3-Hydroxybutanoyl-CoA:NAD+ oxidoreductase, EC 1.1.1.35
   NAD + (S)-3-Hydroxybutyryl-CoA <=> H+ + NADH + Acetoacetyl-CoA  (cytosol)
   Genes: NOEMGP_10635 or NOEMGP_14205 or NOEMGP_15045
   KEGG R01975; MetaNetX MNXR100541

29. 3alpha,7alpha,24-trihydroxy-5beta-cholestanoyl-CoA:NAD+ oxidoreductase, EC 1.1.1.35
   NAD + 3alpha,7alpha,24-Trihydroxy-5beta-cholestanoyl-CoA <=> H+ + NADH + 3alpha,7alpha-Dihydroxy-5beta-24-oxocholestanoyl-CoA  (cytosol)
   Genes: NOEMGP_10635 or NOEMGP_14205 or NOEMGP_15045
   KEGG R04810; MetaNetX MNXR109134

30. acetyl-CoA C-acyltransferase, putative / 3-ketoacyl-CoA thiolase, putative, EC 2.3.1.9, 2.3.1.16
   CoA + 3alpha,7alpha-Dihydroxy-5beta-24-oxocholestanoyl-CoA => Propionyl-CoA + Chenodeoxyglycocholoyl-CoA  (cytosol)
   Genes: NOEMGP_10645 or NOEMGP_14215 or NOEMGP_15040

31. 3alpha,7alpha,12alpha-trihydroxy-5beta-cholanoyl-CoA:propanoyl-CoA C-acyltransferase, EC 2.3.1.176, 2.3.1.154
   Propionyl-CoA + Choloyl-CoA <=> CoA + 3alpha,7alpha,12alpha-Trihydroxy-5beta-24-oxocholestanoyl-CoA  (cytosol)
   Genes: NOEMGP_10645 or NOEMGP_14215
   KEGG R03719; MetaNetX MNXR108369

32. 3alpha,7alpha,12alpha,24-tetrahydroxy-5beta-cholestanoyl-CoA:NAD+ oxidoreductase, EC 1.1.1.35
   NAD + 3alpha,7alpha,12alpha,24-Tetrahydroxy-5beta-cholestanoyl-CoA <=> H+ + NADH + 3alpha,7alpha,12alpha-Trihydroxy-5beta-24-oxocholestanoyl-CoA  (cytosol)
   Genes: NOEMGP_10635 or NOEMGP_14205 or NOEMGP_15045
   KEGG R04812; MetaNetX MNXR109136

33. 3alpha,7alpha,12alpha,24-tetrahydroxy-5beta-cholestanoyl-CoA:NAD+ oxidoreductase, EC 1.1.1.35
   NAD + (24R,25R)-3alpha,7alpha,12alpha,24-Tetrahydroxy-5beta-cholestan-26- oyl-CoA <=> H+ + NADH + 3alpha,7alpha,12alpha-Trihydroxy-5beta-24-oxocholestanoyl-CoA  (cytosol)
   Genes: NOEMGP_10635 or NOEMGP_14205 or NOEMGP_15045

34. 4,8,12-Trimethyltridecanoyl-CoA:propanoyl-CoA C2-4,8,12-trimethyltridecanoyltransferase, EC 2.3.1.176, 2.3.1.154
   Propionyl-CoA + 4,8,12-Trimethyltridecanoyl-CoA <=> CoA + 3-Oxopristanoyl-CoA  (cytosol)
   Genes: NOEMGP_10645 or NOEMGP_14215
   KEGG R05330; MetaNetX MNXR109488

35. Propanoyl-CoA:acetyl-CoA C-acyltransferase, EC 2.3.1.176, 2.3.1.154
   Propionyl-CoA + Chenodeoxycholoyl-CoA <=> CoA + 3alpha,7alpha-Dihydroxy-5beta-24-oxocholestanoyl-CoA  (cytosol)
   Genes: NOEMGP_10645 or NOEMGP_14215
   KEGG R04811; MetaNetX MNXR109135

36. (3S)-3-Hydroxyacyl-CoA:NAD+ oxidoreductase, EC 1.1.1.35
   NAD + (Hydroxymethylphenyl)succinyl-CoA <=> H+ + NADH + Benzoylsuccinyl-CoA  (cytosol)
   Genes: NOEMGP_10635 or NOEMGP_14205 or NOEMGP_15045
   KEGG R05575; MetaNetX MNXR109693

37. (S)-3-hydroxyacyl-CoA:NAD+ oxidoreductase, EC 1.1.1.35
   H+ + NADH + 3-Oxoadipyl-CoA => NAD + (3S)-3-Hydroxyadipyl-CoA  (cytosol)
   Genes: NOEMGP_10635 or NOEMGP_14205 or NOEMGP_15045
   KEGG R06941; MetaNetX MNXR100555

38. 3-hydroxy-5-methylhex-4-enoyl-CoA:NAD+ oxidoreductase, EC 1.1.1.35
   NAD + 3-Hydroxy-5-methylhex-4-enoyl-CoA <=> H+ + NADH + 5-Methyl-3-oxo-4-hexenoyl-CoA  (cytosol)
   Genes: NOEMGP_10635 or NOEMGP_14205 or NOEMGP_15045
   KEGG R08094; MetaNetX MNXR111673

39. 3-hydroxyacyl-CoA dehydrogenase (3-oxooctadecanoyl-CoA), EC 1.1.1.35
   NAD + (S)-3-Hydroxyoctadecanoyl-CoA => H+ + NADH + 3-Oxostearoyl-CoA  (cytosol)
   Genes: NOEMGP_10635 or NOEMGP_14205 or NOEMGP_15045

40. 3-ketoacyl-CoA thiolase, EC 2.3.1.9, 2.3.1.16
   CoA + 3-Oxostearoyl-CoA => H+ + Acetyl-CoA + Palmitoyl-CoA  (cytosol)
   Genes: NOEMGP_10645 or NOEMGP_14215 or NOEMGP_15040

41. 3-Hydroxy-2-methylpropanoate:NAD+ oxidoreductase, EC 1.1.1.35
   NAD + (2R)-3-hydroxy-2-methylpropanoate <=> H+ + NADH + (2S)-2-methyl-3-oxopropanoate  (cytosol)
   Genes: NOEMGP_10635 or NOEMGP_14205 or NOEMGP_15045

Genes: NOEMGP_10645, NOEMGP_14215, NOEMGP_15040, NOEMGP_10635, NOEMGP_14205, NOEMGP_15045

Subsystem: cholesterol degradation to androstenedione II (cholesterol dehydrogenase)